beta-Alanine Metabolism (SMP0448401)

Organism: Buchnera aphidicola str. Tuc7 (Acyrthosiphon pisum)
Category: Metabolite Pathway / Metabolic
Propagated by homology from SMP0000915

Summary:
Beta-Alanine metabolism starts as a product of aspartate metabolism. Aspartate is decarboxylated by aspartate 1-decarboxylase, releasing carbon dioxide and beta-alanine. Beta-Alanine is then metabolized through a pantothenate synthease resulting in pantothenic acid. Pantothenic acid then undergoes phosphorylation through an ATP-driven pantothenate kinase, resulting in D-4-phosphopantothenate. Pantothenate, vitamin B5, is a precursor for synthesis of 4'-phosphopantetheine moiety of coenzyme A and acyl carrier protein. Plants and microorganisms can synthesize pantothenate de novo, but animals must obtain it from diet. Enzymes of beta-alanine metabolism are targets for anti-microbial drugs.